One subsystem of AGORA2 Staphylococcus aureus M0792, a genome-scale metabolic model of Staphylococcus aureus M0792, version 2.01: 24 reactions and 18 genes.

1. 4-amino-4-deoxychorismate synthase, EC 2.6.1.85
   chorismate + L-glutamine → 4-amino-4-deoxychorismate + L-glutamate  (cytosol)
   Genes: 1213726.3.634_21.peg or 1213726.3.635_22.peg
   MetaNetX MNXR30623

2. 4-aminobenzoate synthase, EC 4.1.3.38
   4-amino-4-deoxychorismate → 4-Aminobenzoate + H+ + Pyruvate  (cytosol)
   Genes: 1213726.3.635_22.peg or 1213726.3.636.peg
   MetaNetX MNXR467

3. dihydropteroate synthase, EC 2.5.1.15
   2-Amino-4-hydroxy-6-hydroxymethyl-7,8-dihydropteridine + 4-Aminobenzoate → Dihydropteroate + H2O  (cytosol)
   Genes: B462_RS06320
   MetaNetX MNXR1587

4. dihydrofolate synthase, EC 6.3.2.12
   ATP + Dihydropteroate + L-glutamate → ADP + 7,8-Dihydrofolate + H+ + phosphate  (cytosol)
   Genes: 1213726.3.1642_11_19.peg
   MetaNetX MNXR32670

5. dihydrofolate reductase, EC 1.5.1.3
   7,8-Dihydrofolate + NADP+ ⇌ Folate + NADPH  (cytosol)
   Genes: B462_RS10965
   MetaNetX MNXR2269

6. Dihydrofolate Reductase, EC 1.5.1.3
   7,8-Dihydrofolate + H+ + NADPH ⇌ NADP+ + 5,6,7,8-Tetrahydrofolate  (cytosol)
   Genes: 1213726.3.1350_12.peg
   Rhea 15012; KEGG R00939; MetaNetX MNXR97401

7. TetrahydrofolateL-glutamate gamma-ligase (ADP-forming), EC 6.3.2.17
   ATP + L-glutamate + 5,6,7,8-Tetrahydrofolate → ADP + H+ + phosphate + Tetrahydrofolyl-[Glu](2)  (cytosol)
   Genes: 1213726.3.1642_11_19.peg
   MetaNetX MNXR82872

8. Formate-Tetrahydrofolate Ligase, EC 6.3.2.17
   ATP + Formate + 5,6,7,8-Tetrahydrofolate → 10-Formyltetrahydrofolate + ADP + phosphate  (cytosol)
   Genes: B462_RS12720
   MetaNetX MNXR2319

9. Folylpolyglutamate Synthetase (10Fthf), EC 6.3.2.17
   10-Formyltetrahydrofolate + ATP + 4 L-glutamate → 10-formyltetrahydrofolate-[Glu](5) + ADP + 3 H2O + H+ + phosphate  (cytosol)
   Genes: B462_RS12385 and B462_RS12385
   MetaNetX MNXR81305

10. Methenyltetrahydrofolate Cyclohydrolase, EC 3.5.4.9
   H2O + 5,10-Methenyltetrahydrofolate ⇌ 10-Formyltetrahydrofolate + H+  (cytosol)
   Genes: B462_RS12720 or (B462_RS09050 and B462_RS09050)
   Rhea 23703; KEGG R01655; MetaNetX MNXR101748

11. dihydropteroate synthase, EC 2.5.1.15
   2-Amino-4-hydroxy-6-hydroxymethyl-7,8-dihydropteridine diphosphate + 4-Aminobenzoate → Dihydropteroate + Diphosphate  (cytosol)
   Genes: 1213726.3.438.peg
   MetaNetX MNXR69004

12. alkaline phosphatase (Dihydroneopterin), EC 3.1.3.1
   7,8-dihydroneopterin 3-triphosphate(4-) + 3 H2O → Dihydroneopterin + 2 H+ + 3 phosphate  (cytosol)
   Genes: B462_RS17225
   MetaNetX MNXR603

13. dihydroneopterin aldolase, EC 4.1.2.25
   Dihydroneopterin → 2-Amino-4-hydroxy-6-hydroxymethyl-7,8-dihydropteridine + glycolaldehyde  (cytosol)
   Genes: 1213726.3.439_7.peg
   MetaNetX MNXR1567

14. 2-amino-4-hydroxy-6-hydroxymethyldihydropteridine diphosphokinase, EC 2.7.6.3
   2-Amino-4-hydroxy-6-hydroxymethyl-7,8-dihydropteridine + ATP → 2-Amino-4-hydroxy-6-hydroxymethyl-7,8-dihydropteridine diphosphate + AMP + H+  (cytosol)
   Genes: 1213726.3.440.peg
   MetaNetX MNXR55638

15. Meso-diaminopimelate D-dehydrogenase, EC 1.4.1.16
   meso-2,6-Diaminoheptanedioate + H2O + NADP+ ⇌ H+ + L-2-Amino-6-oxopimelate + NADPH + Ammonium  (cytosol)
   Genes: 1213726.3.1325.peg
   MetaNetX MNXR93769

16. Dihydroneopterin triphosphate pyrophosphatase, EC 3.6.1.-
   7,8-dihydroneopterin 3-triphosphate(4-) + H2O → Dihydroneopterin monophosphate + H+ + Diphosphate  (cytosol)
   MetaNetX MNXR1717

17. Dihydroneopterin monophosphate dephosphorylase, EC 3.6.1.-
   Dihydroneopterin monophosphate + H2O → Dihydroneopterin + phosphate  (cytosol)
   MetaNetX MNXR1716

18. 5-Formethyltetrahydrofolate Cyclo-Ligase, EC 6.3.3.2
   5-formyltetrahydrofolate(2-) + ATP → ADP + 5,10-Methenyltetrahydrofolate + phosphate  (cytosol)
   Genes: B462_RS11840
   Rhea 10491; KEGG R02301; MetaNetX MNXR99668

19. Methylenetetrahydrofolate Dehydrogenase (NADP), EC 1.5.1.5
   5,10-Methylenetetrahydrofolate + NADP+ ⇌ 5,10-Methenyltetrahydrofolate + NADPH  (cytosol)
   Genes: B462_RS09050 and B462_RS09050
   Rhea 22815; KEGG R01220; MetaNetX MNXR101749

20. methylenetetrahydrofolate reductase NADPH2, EC 1.5.1.20
   5-Methyltetrahydrofolate + NADP+ ⇌ 2 H+ + 5,10-Methylenetetrahydrofolate + NADPH  (cytosol)
   Genes: B462_RS05665
   MetaNetX MNXR3645

21. GTP 7, 8-8, 9-Dihydrolase, EC 3.5.4.16
   GTP + H2O → Formamidopyrimidine nucleoside triphosphate  (cytosol)
   Genes: B462_RS06660
   MetaNetX MNXR2834

22. Formamidopyrimidine Nucleoside Triphosphate 7, 8-8, 9-Dihydrolase, EC 3.5.4.16
   Formamidopyrimidine nucleoside triphosphate + H2O → 2,5-Diaminopyrimidine nucleoside triphosphate + Formate + H+  (cytosol)
   Genes: B462_RS06660
   MetaNetX MNXR85297

23. GTP 7, 8-8, 9-Dihydrolase, EC 3.5.4.16
   2,5-Diaminopyrimidine nucleoside triphosphate → 2,5-Diamino-6-(5-triphosphoryl-3,4-trihydroxy-2-oxopentyl)- amino-4-oxopyrimidine  (cytosol)
   Genes: B462_RS06660
   MetaNetX MNXR74388

24. 2-Amino-4-Hydroxy-6- (Erythro-1, 2, 3-Trihydroxypropyl) Dihydropteridine Triphosphate 7, 8-8, 9-Dihydrolase, EC 3.5.4.16
   7,8-dihydroneopterin 3-triphosphate(4-) + H2O → 2,5-Diamino-6-(5-triphosphoryl-3,4-trihydroxy-2-oxopentyl)- amino-4-oxopyrimidine  (cytosol)
   Genes: B462_RS06660
   MetaNetX MNXR74304

Subsystem: Folate metabolism